One subsystem of 999422.3 (emmamglass/ProbioticsAndWomensHealth), a genome-scale metabolic model of Segatella maculosa OT 289: 6 reactions and 1 gene.
The model file names no subsystems; reactions are grouped by the subsystem or pathway that their identifiers have in BiGG, VMH, KEGG or MetaCyc, so a group may be only a fragment of its pathway.
Identifiers like pdt:Prede_0776 are KEGG genes, often of other species, which seem to stand in for this genome's matching genes.

reaction | equation | compartment | EC | gene rule | PMID
2-(2'-methylthio)ethylmalate hydroxymutase | 2-(2'-Methylthio)ethylmalate <=> 3-(2'-Methylthio)ethylmalate | cytosol | 5.4.4.- | pdt:Prede_0776 | -
2-(3'-methylthio)heptylmalate hydroxymutase | 2-(7'-Methylthio)heptylmalate <=> 3-(7'-Methylthio)heptylmalate | cytosol | 5.4.4.- | pdt:Prede_0776 | -
2-(3'-methylthio)butylmalate hydroxymutase | 2-(4'-Methylthio)butylmalate <=> 3-(4'-Methylthio)butylmalate | cytosol | 5.4.4.- | pdt:Prede_0776 | -
2-(3'-methylthio)pentylmalate hydroxymutase | 2-(5'-Methylthio)pentylmalate <=> 3-(5'-Methylthio)pentylmalate | cytosol | 5.4.4.- | pdt:Prede_0776 | -
2-(3'-methylthio)hexylmalate hydroxymutase | 2-(6'-Methylthio)hexylmalate <=> 3-(6'-Methylthio)hexylmalate | cytosol | 5.4.4.- | pdt:Prede_0776 | -
2-(3'-methylthio)propylmalate hydroxymutase | 2-(3'-Methylthio)propylmalate <=> 3-(3'-Methylthio)propylmalate | cytosol | 5.4.4.- | pdt:Prede_0776 | -

Subsystem: Glucosinolate biosynthesis